# Pyrimidine metabolism - Chromobacterium sp. Rain0013
KEGG pathway chru00240
Organism: Chromobacterium sp. Rain0013 (Prokaryotes > Bacteria > Betaproteobacteria > Chromobacterium)
The steps and any description are KEGG's general ones. This genome's genes are matched to them by orthology.
Only part of this genome's gene assignments is listed here.
Class: Metabolism > Nucleotide metabolism

Reactions:
* Carbamoyl phosphate => N-Carbamoyl-L-aspartate. Carbamoyl phosphate + L-Aspartate <=> Orthophosphate + N-Carbamoyl-L-aspartate (R01397, EC 2.1.3.2). Catalysed by aspartate carbamoyltransferase catalytic subunit: pyrB (DXT74_03635).
* dTMP => dTDP. ATP + dTMP <=> ADP + dTDP (R02094, EC 2.7.4.9). Catalysed by dTMP kinase: DXT74_21570.
* dUMP => dUDP. ATP + dUMP <=> ADP + dUDP (R02098, EC 2.7.4.9). Catalysed by dTMP kinase: DXT74_21570.
* Deoxyuridine <=> Uracil. Deoxyuridine + Orthophosphate <=> Uracil + 2-Deoxy-D-ribose 1-phosphate (R02484, EC 2.4.2.4). Catalysed by thymidine phosphorylase: deoA (DXT74_21455).
* Thymidine <=> Thymine + 2-Deoxy-D-ribose 1-phosphate. Thymidine + Orthophosphate <=> Thymine + 2-Deoxy-D-ribose 1-phosphate (R01570, EC 2.4.2.4). Catalysed by thymidine phosphorylase: deoA.
* dTTP => dTMP. dTTP + H2O <=> dTMP + Diphosphate (R11323, EC 3.6.1.-). Catalysed by nucleoside triphosphate pyrophosphatase: DXT74_01540.
* UTP => UMP. UTP + H2O <=> UMP + Diphosphate (R00662, EC 3.6.1.-). Catalysed by nucleoside triphosphate pyrophosphatase: DXT74_01540.
* CTP => CMP. CTP + H2O <=> CMP + Diphosphate (R00515, EC 3.6.1.-). Catalysed by nucleoside triphosphate pyrophosphatase: DXT74_01540.
* 2',3'-Cyclic UMP => 3'-UMP. 2',3'-Cyclic UMP + H2O <=> 3'-UMP (R03538, EC 3.1.4.16). Catalysed by 2',3'-cyclic-nucleotide 2'-phosphodiesterase / 3'-nucleotidase: DXT74_03355.
* 3'-UMP => Uridine. 3'-UMP + H2O <=> Uridine + Orthophosphate (R01877, EC 3.1.3.6). Catalysed by 2',3'-cyclic-nucleotide 2'-phosphodiesterase / 3'-nucleotidase: DXT74_03355.
* 2',3'-Cyclic CMP => 3'-CMP. 2',3'-Cyclic CMP + H2O <=> 3'-CMP (R03929, EC 3.1.4.16). Catalysed by 2',3'-cyclic-nucleotide 2'-phosphodiesterase / 3'-nucleotidase: DXT74_03355.
* 3'-CMP => Cytidine. 3'-CMP + H2O <=> Cytidine + Orthophosphate (R02370, EC 3.1.3.6). Catalysed by 2',3'-cyclic-nucleotide 2'-phosphodiesterase / 3'-nucleotidase: DXT74_03355.

Modules complete in this genome:
* Pyrimidine deoxyribonucleotide biosynthesis, UDP => dTTP (M00938)
